glycerol degradation to butanol in an organism or community that the file does not name
Subsystem of output_pathwaytools_ec042 (PaulineGHG/aucomana), a genome-scale metabolic model of an organism or community that the file does not name. It holds 6 reactions and 9 genes.

- 2-phospho-D-glycerate <-> H2O + phosphoenolpyruvate in the cytosol. enolase, encoded by EC042_2978.
- phosphoenolpyruvate + ADP + H+ -> pyruvate + ATP in the cytosol. pyruvate kinase I, encoded by (EC042_2021) or (EC042_1843).
- 2-phospho-D-glycerate <-> 3-phospho-D-glycerate in the cytosol. phosphoglycerate mutase 2, encoded by (EC042_3922) or (EC042_4892).
- 3-phospho-D-glycerate + ATP <-> 3-phospho-D-glyceroyl phosphate + ADP in the cytosol. phosphoglycerate kinase, encoded by EC042_3135.
- D-glyceraldehyde 3-phosphate + phosphate + NAD+ <-> H+ + 3-phospho-D-glyceroyl phosphate + NADH in the cytosol. glyceraldehyde-3-phosphate dehydrogenase C, encoded by (EC042_1547) or (EC042_1945).
- D-glyceraldehyde 3-phosphate <-> glycerone phosphate in the cytosol. triosephosphate isomerase, encoded by EC042_4293.

Genes: EC042_2978, EC042_3922, EC042_4892, EC042_1547, EC042_1945, EC042_2021, EC042_1843, EC042_3135, EC042_4293